One subsystem of Faecalibacterium_prausnitzii_SL3_3_kbase_refined (hzauzqy/Exogenous-Nutrients), a genome-scale metabolic model of Faecalibacterium prausnitzii: 8 reactions and 7 genes.

- H2O + IMP -> Inosine + phosphate in the cytosol. 5-Nucleotidase (IMP) (EC 3.1.3.5, 3.1.3.99), encoded by Faecalibacterium_prausnitzii_SL3_3.fna_assembly.RAST.CDS.1993 or Faecalibacterium_prausnitzii_SL3_3.fna_assembly.RAST.CDS.822 or Faecalibacterium_prausnitzii_SL3_3.fna_assembly.RAST.CDS.3028.
- Inosine + phosphate <-> Hypoxanthine + alpha-D-Ribose 1-phosphate in the cytosol. Purine-Nucleoside Phosphorylase (Inosine) (EC 2.4.2.1, 2.4.2.15), encoded by Faecalibacterium_prausnitzii_SL3_3.fna_assembly.RAST.CDS.731 or Faecalibacterium_prausnitzii_SL3_3.fna_assembly.RAST.CDS.2228.
- Deoxyinosine + phosphate <-> 2-Deoxy-D-ribose 1-phosphate + Hypoxanthine in the cytosol. Purine-Nucleoside Phosphorylase (Deoxyinosine) (EC 2.4.2.1, 2.4.2.4), encoded by Faecalibacterium_prausnitzii_SL3_3.fna_assembly.RAST.CDS.731 or Faecalibacterium_prausnitzii_SL3_3.fna_assembly.RAST.CDS.2228.
- 2-deoxyadenosine + phosphate <-> 2-Deoxy-D-ribose 1-phosphate + Adenine in the cytosol. Purine-Nucleoside Phosphorylase (Deoxyadenosine) (EC 2.4.2.1), encoded by Faecalibacterium_prausnitzii_SL3_3.fna_assembly.RAST.CDS.2228 or Faecalibacterium_prausnitzii_SL3_3.fna_assembly.RAST.CDS.731.
- Deoxyguanosine + phosphate <-> 2-Deoxy-D-ribose 1-phosphate + Guanine in the cytosol. Purine-Nucleoside Phosphorylase (Deoxyguanosine) (EC 2.4.2.1, 2.4.2.4), encoded by Faecalibacterium_prausnitzii_SL3_3.fna_assembly.RAST.CDS.2228 or Faecalibacterium_prausnitzii_SL3_3.fna_assembly.RAST.CDS.731.
- Guanosine + phosphate <-> Guanine + alpha-D-Ribose 1-phosphate in the cytosol. Purine-Nucleoside Phosphorylase (Guanosine) (EC 2.4.2.1, 2.4.2.15), encoded by Faecalibacterium_prausnitzii_SL3_3.fna_assembly.RAST.CDS.2228 or Faecalibacterium_prausnitzii_SL3_3.fna_assembly.RAST.CDS.731.
- 5-Phospho-alpha-D-ribose 1-diphosphate + Xanthine -> Diphosphate + Xanthosine 5-phosphate in the cytosol. xanthine phosphoribosyltransferase (EC 2.4.2.22, 2.4.2.8), encoded by Faecalibacterium_prausnitzii_SL3_3.fna_assembly.RAST.CDS.1797.
- GTP + H2O -> GMP + H+ + Diphosphate in the cytosol. Guanosine 5-Triphosphate Pyrophosphohydrolase, encoded by Faecalibacterium_prausnitzii_SL3_3.fna_assembly.RAST.CDS.2970.

Genes: Faecalibacterium_prausnitzii_SL3_3.fna_assembly.RAST.CDS.1993, Faecalibacterium_prausnitzii_SL3_3.fna_assembly.RAST.CDS.822, Faecalibacterium_prausnitzii_SL3_3.fna_assembly.RAST.CDS.3028, Faecalibacterium_prausnitzii_SL3_3.fna_assembly.RAST.CDS.2228, Faecalibacterium_prausnitzii_SL3_3.fna_assembly.RAST.CDS.731, Faecalibacterium_prausnitzii_SL3_3.fna_assembly.RAST.CDS.1797, Faecalibacterium_prausnitzii_SL3_3.fna_assembly.RAST.CDS.2970

Subsystem: Purine catabolism